Xylene degradation - Staphylococcus aureus RF122
KEGG pathway sab00622
Organism: Staphylococcus aureus RF122 (Prokaryotes > Bacteria > Bacilli > Staphylococcus)
Genes are placed on KEGG's reference pathway by orthology. The organism may not use every step.
Class: Metabolism > Xenobiotics biodegradation and metabolism

[Reactions]
  4-Methylcatechol => 2-Hydroxy-5-methyl-cis,cis-muconic semialdehyde. 4-Methylcatechol + Oxygen <=> 2-Hydroxy-5-methyl-cis,cis-muconic semialdehyde (R05295, EC 1.13.11.2). Catalysed by catechol 2,3-dioxygenase: SAB2396, SAB1058.
  2,3-Dihydroxytoluene => 2-Hydroxy-6-keto-2,4-heptadienoate. 2,3-Dihydroxytoluene + Oxygen <=> 2-Hydroxy-6-keto-2,4-heptadienoate (R04089, EC 1.13.11.2). Catalysed by catechol 2,3-dioxygenase: SAB2396, SAB1058.
